Cardiolipin Biosynthesis CL(i-12:0/a-17:0/18:2(9Z,11Z)/i-16:0)[rac] (SMP0419602)

Organism: Mus musculus
Category: Metabolite Pathway / Metabolic

Summary:
Cardiolipin (CL) is an important component of the inner mitochondrial membrane where it constitutes about 20% of the total lipid composition. It is essential for the optimal function of numerous enzymes that are involved in mitochondrial energy metabolism (Wikipedia). Cardiolipin biosynthesis occurs mainly in the mitochondria, but there also exists an alternative synthesis route for CDP-diacylglycerol that takes place in the endoplasmic reticulum. This second route may supplement this pathway. All membrane-localized enzymes are coloured dark green in the image. First, dihydroxyacetone phosphate (or glycerone phosphate) from glycolysis is used by the cytosolic enzyme glycerol-3-phosphate dehydrogenase [NAD(+)] to synthesize sn-glycerol 3-phosphate. Second, the mitochondrial outer membrane enzyme glycerol-3-phosphate acyltransferase esterifies an acyl-group to the sn-1 position of sn-glycerol 3-phosphate to form 1-acyl-sn-glycerol 3-phosphate (lysophosphatidic acid or LPA). Third, the enzyme 1-acyl-sn-glycerol-3-phosphate acyltransferase converts LPA into phosphatidic acid (PA or 1,2-diacyl-sn-glycerol 3-phosphate) by esterifying an acyl-group to the sn-2 position of the glycerol backbone. PA is then transferred to the inner mitochondrial membrane to continue cardiolipin synthesis. Fourth, magnesium-dependent phosphatidate cytidylyltransferase catalyzes the conversion of PA into CDP-diacylglycerol. Fifth, CDP-diacylglycerol--glycerol-3-phosphate 3-phosphatidyltransferase synthesizes phosphatidylglycerophosphate (PGP). Sixth, phosphatidylglycerophosphatase and protein-tyrosine phosphatase dephosphorylates PGP to form phosphatidylglycerol (PG). Last, cardiolipin synthase catalyzes the synthesis of cardiolipin by transferring a phosphatidyl group from a second CDP-diacylglycerol to PG. It requires a divalent metal cation cofactor.

References:
PMID 3027100, PMID 3755721, PMID 3015943, PMID 1721057, PMID 16682971, PMID 16141072